One subsystem of Path2Models BMID000000142186, a genome-scale metabolic model of Geobacillus sp. GHH01: 43 reactions and 50 genes.
The model assigns no subsystems; reactions are grouped by the KEGG pathway of their KEGG reaction, so a group may be only a fragment of its pathway. Arrows are two-way because the pipeline did not curate directions.

1. D-fructose-1,6-bisphosphate D-glyceraldehyde-3-phosphate-lyase (glycerone-phosphate-forming), EC 4.1.2.13
   D-fructofuranose 1,6-bisphosphate(4-) <-> D-glyceraldehyde 3-phosphate + glycerone phosphate  (intracellular)
   Genes: GHH_c34820

2. D-glyceraldehyde-3-phosphate:NAD+ oxidoreductase (phosphorylating), EC 1.2.1.12, 1.2.1.13, 1.2.1.59
   H(+) + NADH(2-) + 3-phosphonato-D-glyceroyl phosphate(4-) <-> D-glyceraldehyde 3-phosphate + NAD(+) + phosphate  (intracellular)
   Genes: GHH_c28080 or GHH_c31290

3. D-glyceraldehyde-3-phosphate aldose-ketose-isomerase, EC 5.3.1.1
   glycerone phosphate <-> D-glyceraldehyde 3-phosphate  (intracellular)
   Genes: GHH_c31270

4. D-glyceraldehyde-3-phosphate:NADP+ oxidoreductase (phosphorylating), EC 1.2.1.13, 1.2.1.59
   H(+) + 3-phosphonato-D-glyceroyl phosphate(4-) + NADPH <-> NADP(+) + D-glyceraldehyde 3-phosphate + phosphate  (intracellular)
   Genes: GHH_c28080 or GHH_c31290

5. Ethanol:NADP+ oxidoreductase, EC 1.1.1.1, 1.1.1.184, 1.1.1.191, 1.1.1.2, 1.1.1.21, 1.1.1.215, 1.1.1.263, 1.1.1.265, 1.1.1.283, 1.1.1.71, 1.1.1.72, 1.1.1.79, 1.1.1.91
   H(+) + NADPH + acetaldehyde <-> ethanol + NADP(+)  (intracellular)
   Genes: GHH_c28510

6. ethanol:NAD+ oxidoreductase, EC 1.1.1.1, 1.1.1.6, 1.1.1.71, 1.1.1.78
   H(+) + NADH(2-) + acetaldehyde <-> ethanol + NAD(+)  (intracellular)
   Genes: GHH_c28510

7. ethanol:cytochrome c oxidoreductase, EC 1.1.2.8
   2 H(+) + 2 ferrocytochrome c + acetaldehyde <-> 2 ferricytochrome c + ethanol  (intracellular)
   Genes: GHH_c28510

8. ethanol:cytochrome c oxidoreductase, EC 1.1.2.7
   2 H(+) + 2 a reduced cytochrome cL + acetaldehyde <-> ethanol + 2 Cytochrome cL  (intracellular)
   Genes: GHH_c28510

9. (S)-Lactate:NAD+ oxidoreductase, EC 1.1.1.27
   H(+) + NADH(2-) + pyruvate <-> (S)-lactate + NAD(+)  (intracellular)
   Genes: GHH_c04980

10. enzyme N6-(dihydrolipoyl)lysine:NAD+ oxidoreductase, EC 1.8.1.4
   H(+) + NADH(2-) + Enzyme N6-(lipoyl)lysine <-> dihydrolipoylprotein + NAD(+)  (intracellular)
   Genes: GHH_c10000 or GHH_c24520 or GHH_c09640 or GHH_c09650 or GHH_c12260 or GHH_c12270 or GHH_c24490 or GHH_c24500 or GHH_c24510 or GHH_c09970 or GHH_c09980 or GHH_c09990 or GHH_c20710 or GHH_c20720 or GHH_c33060 or GHH_c33070 or GHH_c33080

11. acetyl-CoA:enzyme N6-(dihydrolipoyl)lysine S-acetyltransferase, EC 2.3.1.12
   dihydrolipoylprotein + acetyl-CoA(4-) <-> CoA + [Dihydrolipoyllysine-residue acetyltransferase] S-acetyldihydrolipoyllysine  (intracellular)
   Genes: GHH_c09990 or GHH_c33080 or GHH_c09970 or GHH_c09980 or GHH_c10000 or GHH_c20710 or GHH_c20720 or GHH_c24520 or GHH_c33060 or GHH_c33070

12. R03270, EC 1.2.4.1
   H(+) + [Dihydrolipoyllysine-residue acetyltransferase] S-acetyldihydrolipoyllysine + Thiamine diphosphate <-> 2-Hydroxyethyl-ThPP + Enzyme N6-(lipoyl)lysine  (intracellular)
   Genes: GHH_c09970 or GHH_c09980 or GHH_c20710 or GHH_c20720 or GHH_c33060 or GHH_c33070 or GHH_c09990 or GHH_c10000 or GHH_c24520 or GHH_c33080

13. pyruvate:thiamin diphosphate acetaldehydetransferase (decarboxylating), EC 1.2.4.1, 2.2.1.6, 4.1.1.1
   H(+) + H(+) + pyruvate + Thiamine diphosphate <-> CO(2) + 2-Hydroxyethyl-ThPP  (intracellular)
   Genes: GHH_c09970 or GHH_c09980 or GHH_c20710 or GHH_c20720 or GHH_c33060 or GHH_c33070 or GHH_c03940 or GHH_c21070 or GHH_c27380 or GHH_c27390 or GHH_c09990 or GHH_c10000 or GHH_c24520 or GHH_c33080

14. ATP:oxaloacetate carboxy-lyase (transphosphorylating;phosphoenolpyruvate-forming), EC 4.1.1.49
   CO(2) + ADP + phosphoenolpyruvate <-> ATP + oxaloacetate  (intracellular)
   Genes: GHH_c29260

15. GTP:oxaloacetate carboxy-lyase (adding GTP;phosphoenolpyruvate-forming), EC 4.1.1.32
   H(+) + oxaloacetate + GTP <-> CO(2) + GDP(2-) + phosphoenolpyruvate  (intracellular)
   Genes: GHH_c29260

16. pyruvate:ferredoxin 2-oxidoreductase (CoA-acetylating), EC 1.2.7.-, 1.2.7.1
   H(+) + CO(2) + reduced ferredoxin + acetyl-CoA(4-) <-> CoA + oxidized ferredoxin + pyruvate  (intracellular)
   Genes: GHH_c09970 or GHH_c09980 or GHH_c09990 or GHH_c10000 or GHH_c20710 or GHH_c20720 or GHH_c24520 or GHH_c33060 or GHH_c33070 or GHH_c33080

17. ATP:pyruvate 2-O-phosphotransferase, EC 2.7.1.40
   pyruvate + ATP <-> H(+) + ADP + phosphoenolpyruvate  (intracellular)
   Genes: GHH_c28200 or GHH_c30930 or GHH_c22980

18. 2-phospho-D-glycerate hydro-lyase (phosphoenolpyruvate-forming), EC 4.2.1.11
   H2O + phosphoenolpyruvate <-> 2-phospho-D-glycerate  (intracellular)
   Genes: GHH_c31250

19. 2-Phospho-D-glycerate 2,3-phosphomutase, EC 5.4.2.1, 5.4.2.4
   3-phospho-D-glycerate <-> 2-phospho-D-glycerate  (intracellular)
   Genes: GHH_c14590 or GHH_c31260

20. ITP:oxaloacetate carboxy-lyase (adding ITP; phosphoenolpyruvate-forming), EC 4.1.1.32, 4.1.1.49
   H(+) + CO(2) + phosphoenolpyruvate + IDP <-> ITP(3-) + oxaloacetate  (intracellular)
   Genes: GHH_c29260

21. ATP:D-fructose-6-phosphate 1-phosphotransferase, EC 2.7.1.11
   H(+) + D-fructofuranose 1,6-bisphosphate(4-) + ADP <-> ATP + beta-D-fructofuranose 6-phosphate(2-)  (intracellular)
   Genes: GHH_c28210 or GHH_c34790

22. D-Fructose-1,6-bisphosphate 1-phosphohydrolase, EC 3.1.3.11
   H2O + D-fructofuranose 1,6-bisphosphate(4-) <-> beta-D-fructofuranose 6-phosphate(2-) + phosphate  (intracellular)
   Genes: GHH_c34790 or GHH_c28210

23. alpha-D-Glucose 6-phosphate ketol-isomerase, EC 5.3.1.9
   beta-D-fructofuranose 6-phosphate(2-) <-> alpha-D-glucose 6-phosphate(2-)  (intracellular)
   Genes: GHH_c30060

24. Protein-N(pai)-phosphohistidine:sugar N(pai)-phosphotransferase, EC 2.7.1.69
   2 H(+) + alpha-D-glucose 6-phosphate(2-) + Protein histidine <-> D-glucopyranose + Protein N(pi)-phospho-L-histidine  (intracellular)
   Genes: GHH_c35350

25. Protein-N(pai)-phosphohistidine:sugar N(pai)-phosphotransferase, EC 2.7.1.69
   2 H(+) + arbutin 6-phosphate + Protein histidine <-> hydroquinone O-beta-D-glucopyranoside + Protein N(pi)-phospho-L-histidine  (intracellular)
   Genes: GHH_c35350

26. Protein-N(pai)-phosphohistidine:sugar N(pai)-phosphotransferase, EC 2.7.1.69
   2 H(+) + salicin-6-phosphate + Protein histidine <-> salicin + Protein N(pi)-phospho-L-histidine  (intracellular)
   Genes: GHH_c35350

27. alpha-D-Glucose 1-phosphate 1,6-phosphomutase, EC 5.4.2.10, 5.4.2.2, 5.4.2.5, 5.4.2.6, 5.4.2.8
   alpha-D-glucose 6-phosphate(2-) <-> alpha-D-glucose 1-phosphate(2-)  (intracellular)
   Genes: GHH_c03840 or GHH_c05500

28. alpha-D-Glucose 6-phosphate ketol-isomerase, EC 5.1.3.15, 5.3.1.9
   alpha-D-glucose 6-phosphate(2-) <-> beta-D-glucose 6-phosphate(2-)  (intracellular)
   Genes: GHH_c30060

29. D-glucose-6-phosphate aldose-ketose-isomerase, EC 5.3.1.9
   beta-D-fructofuranose 6-phosphate(2-) <-> beta-D-glucose 6-phosphate(2-)  (intracellular)
   Genes: GHH_c30060

30. ATP:beta-D-glucose 6-phosphotransferase, EC 2.7.1.1, 2.7.1.2
   H(+) + beta-D-glucose 6-phosphate(2-) + ADP <-> beta-D-glucose + ATP  (intracellular)
   Genes: GHH_c25190

31. D-glucose 1-epimerase, EC 5.1.3.3
   beta-D-glucose <-> alpha-D-glucose  (intracellular)
   Genes: GHH_c19430 or GHH_c19520

32. ATP:alpha-D-glucose 6-phosphotransferase, EC 2.7.1.1, 2.7.1.2
   H(+) + alpha-D-glucose 6-phosphate(2-) + ADP <-> ATP + alpha-D-glucose  (intracellular)
   Genes: GHH_c25190

33. alpha-D-Glucose 6-phosphate phosphohydrolase, EC 3.1.3.9
   H2O + alpha-D-glucose 6-phosphate(2-) <-> phosphate + alpha-D-glucose  (intracellular)
   Genes: GHH_c25190

34. Polyphosphate:D-glucose 6-phosphotransferase, EC 2.7.1.63
   an oligophosphate + alpha-D-glucose <-> an oligophosphate + alpha-D-glucose 6-phosphate(2-)  (intracellular)
   Genes: GHH_c25190

35. Polyphosphate:D-glucose 6-phosphotransferase, EC 2.7.1.63
   beta-D-glucose + an oligophosphate <-> an oligophosphate + beta-D-glucose 6-phosphate(2-)  (intracellular)
   Genes: GHH_c25190

36. Arbutin 6-phosphate glucohydrolase, EC 3.2.1.86
   H2O + arbutin 6-phosphate <-> hydroquinone + beta-D-glucose 6-phosphate(2-)  (intracellular)
   Genes: GHH_c19010 or GHH_c24230 or GHH_c33030

37. Salicin 6-phosphate glucohydrolase, EC 3.2.1.86
   H2O + salicin-6-phosphate <-> salicyl alcohol + beta-D-glucose 6-phosphate(2-)  (intracellular)
   Genes: GHH_c19010 or GHH_c24230 or GHH_c33030

38. ADP:D-glucose 6-phosphotransferase, EC 2.7.1.147
   H(+) + AMP + beta-D-glucose 6-phosphate(2-) <-> beta-D-glucose + ADP  (intracellular)
   Genes: GHH_c25190

39. ADP:D-glucose 6-phosphotransferase, EC 2.7.1.147
   H(+) + AMP + alpha-D-glucose 6-phosphate(2-) <-> ADP + alpha-D-glucose  (intracellular)
   Genes: GHH_c25190

40. ADP:D-fructose-6-phosphate 1-phosphotransferase, EC 2.7.1.146
   H(+) + AMP + D-fructofuranose 1,6-bisphosphate(4-) <-> ADP + beta-D-fructofuranose 6-phosphate(2-)  (intracellular)
   Genes: GHH_c28210 or GHH_c34790

41. ATP:3-phospho-D-glycerate 1-phosphotransferase, EC 2.7.2.3
   3-phosphonato-D-glyceroyl phosphate(4-) + ADP <-> 3-phospho-D-glycerate + ATP  (intracellular)
   Genes: GHH_c31280

42. Acetate:CoA ligase (AMP-forming), EC 6.2.1.1
   diphosphate(3-) + AMP + acetyl-CoA(4-) <-> CoA + acetate + ATP  (intracellular)
   Genes: GHH_c28420 or GHH_c28700 or GHH_c28810

43. Acetate:CoA ligase (ADP-forming), EC 6.2.1.13
   CoA + acetate + ATP <-> acetyl-CoA(4-) + ADP + phosphate  (intracellular)
   Genes: GHH_c28420 or GHH_c28700 or GHH_c28810

Genes: GHH_c34820, GHH_c28510, GHH_c09970, GHH_c09980, GHH_c20710, GHH_c20720, GHH_c33060, GHH_c33070, GHH_c03940, GHH_c21070, GHH_c27380, GHH_c27390, GHH_c09990, GHH_c10000, GHH_c24520, GHH_c33080, GHH_c04980, GHH_c28200, GHH_c30930, GHH_c22980, GHH_c31250, GHH_c14590, GHH_c31260, GHH_c28080, GHH_c31290, GHH_c31270, GHH_c28210, GHH_c34790, GHH_c35350, GHH_c30060, GHH_c03840, GHH_c05500, GHH_c25190, GHH_c19430, GHH_c19520, GHH_c09640, GHH_c09650, GHH_c12260, GHH_c12270, GHH_c24490, GHH_c24500, GHH_c24510, GHH_c31280, GHH_c19010, GHH_c24230, GHH_c33030, GHH_c29260, GHH_c28420, GHH_c28700, GHH_c28810

Subsystem: Glycolysis / Gluconeogenesis